# Cardiolipin Biosynthesis CL(a-13:0/a-13:0/i-18:0/18:2(9Z,11Z))[rac] (SMP0588978)

Organism: Rattus norvegicus
Category: Metabolite Pathway / Metabolic
Propagated by homology from SMP0356372

## Summary
Cardiolipin (CL) is an important component of the inner mitochondrial membrane where it constitutes about 20% of the total lipid composition. It is essential for the optimal function of numerous enzymes that are involved in mitochondrial energy metabolism (Wikipedia). Cardiolipin biosynthesis occurs mainly in the mitochondria, but there also exists an alternative synthesis route for CDP-diacylglycerol that takes place in the endoplasmic reticulum. This second route may supplement this pathway. All membrane-localized enzymes are coloured dark green in the image. First, dihydroxyacetone phosphate (or glycerone phosphate) from glycolysis is used by the cytosolic enzyme glycerol-3-phosphate dehydrogenase [NAD(+)] to synthesize sn-glycerol 3-phosphate. Second, the mitochondrial outer membrane enzyme glycerol-3-phosphate acyltransferase esterifies an acyl-group to the sn-1 position of sn-glycerol 3-phosphate to form 1-acyl-sn-glycerol 3-phosphate (lysophosphatidic acid or LPA). Third, the enzyme 1-acyl-sn-glycerol-3-phosphate acyltransferase converts LPA into phosphatidic acid (PA or 1,2-diacyl-sn-glycerol 3-phosphate) by esterifying an acyl-group to the sn-2 position of the glycerol backbone. PA is then transferred to the inner mitochondrial membrane to continue cardiolipin synthesis. Fourth, magnesium-dependent phosphatidate cytidylyltransferase catalyzes the conversion of PA into CDP-diacylglycerol. Fifth, CDP-diacylglycerol--glycerol-3-phosphate 3-phosphatidyltransferase synthesizes phosphatidylglycerophosphate (PGP). Sixth, phosphatidylglycerophosphatase and protein-tyrosine phosphatase dephosphorylates PGP to form phosphatidylglycerol (PG). Last, cardiolipin synthase catalyzes the synthesis of cardiolipin by transferring a phosphatidyl group from a second CDP-diacylglycerol to PG. It requires a divalent metal cation cofactor.

## References
PMID 15057822, PMID 22673903, PMID 15489334, PMID 15632090